Pathway: Biosynthesis of secondary metabolites - Acinetobacter equi (part 1 of 2)
KEGG pathway aei01110
Organism: Acinetobacter equi (Prokaryotes > Bacteria > other Gammaproteobacteria > Acinetobacter)
Derived from the reference map by orthology, which does not show that the pathway is active here.
Only part of this genome's gene assignments is listed here.
Class: Pathway map

Valine/isoleucine biosynthesis, pyruvate => valine / 2-oxobutanoate => isoleucine (module M00019, complete in this genome)
(1) Pyruvate <=> (S)-2-Acetolactate. (S)-2-Acetolactate + CO2 <=> 2 Pyruvate (R00226, EC 2.2.1.6). Catalysed by acetolactate synthase I/II/III large subunit: AOY20_01535; acetolactate synthase I/III small subunit: AOY20_01530.
(2) (S)-2-Acetolactate <=> 3-Hydroxy-3-methyl-2-oxobutanoic acid (R05071, EC 1.1.1.86). Catalysed by ketol-acid reductoisomerase: AOY20_01525.
(3) 3-Hydroxy-3-methyl-2-oxobutanoic acid <=> (R)-2,3-Dihydroxy-3-methylbutanoate. (R)-2,3-Dihydroxy-3-methylbutanoate + NADP+ <=> 3-Hydroxy-3-methyl-2-oxobutanoic acid + NADPH + H+ (R04440, EC 1.1.1.86). Catalysed by ketol-acid reductoisomerase: AOY20_01525.
- Alternative to steps 2-3: (S)-2-Acetolactate => (R)-2,3-Dihydroxy-3-methylbutanoate. (R)-2,3-Dihydroxy-3-methylbutanoate + NADP+ <=> (S)-2-Acetolactate + NADPH + H+ (R04439, EC 1.1.1.86). Catalysed by ketol-acid reductoisomerase: AOY20_01525.
(4) (R)-2,3-Dihydroxy-3-methylbutanoate <=> 3-Methyl-2-oxobutanoic acid. (R)-2,3-Dihydroxy-3-methylbutanoate <=> 3-Methyl-2-oxobutanoic acid + H2O (R04441, EC 4.2.1.9). Catalysed by dihydroxy-acid dehydratase: AOY20_03830.
(5) 3-Methyl-2-oxobutanoic acid <=> L-Valine. L-Valine + 2-Oxoglutarate <=> 3-Methyl-2-oxobutanoic acid + L-Glutamate (R01214, EC 2.6.1.42). Catalysed by branched-chain amino acid aminotransferase: AOY20_06445.
(6) New starting compound: 2-Oxobutanoate <=> (S)-2-Aceto-2-hydroxybutanoate. Pyruvate + 2-Oxobutanoate <=> (S)-2-Aceto-2-hydroxybutanoate + CO2 (R08648, EC 2.2.1.6). Catalysed by acetolactate synthase I/II/III large subunit: AOY20_01535; acetolactate synthase I/III small subunit: AOY20_01530.
(7) (S)-2-Aceto-2-hydroxybutanoate <=> (R)-3-Hydroxy-3-methyl-2-oxopentanoate (R05069, EC 1.1.1.86). Catalysed by ketol-acid reductoisomerase: AOY20_01525.
(8) (R)-3-Hydroxy-3-methyl-2-oxopentanoate <=> (R)-2,3-Dihydroxy-3-methylpentanoate. (R)-2,3-Dihydroxy-3-methylpentanoate + NADP+ <=> (R)-3-Hydroxy-3-methyl-2-oxopentanoate + NADPH + H+ (R05068, EC 1.1.1.86). Catalysed by ketol-acid reductoisomerase: AOY20_01525.
(9) (R)-2,3-Dihydroxy-3-methylpentanoate <=> (S)-3-Methyl-2-oxopentanoic acid. (R)-2,3-Dihydroxy-3-methylpentanoate <=> (S)-3-Methyl-2-oxopentanoic acid + H2O (R05070, EC 4.2.1.9). Catalysed by dihydroxy-acid dehydratase: AOY20_03830.
(10) (S)-3-Methyl-2-oxopentanoic acid <=> L-Isoleucine. L-Isoleucine + 2-Oxoglutarate <=> (S)-3-Methyl-2-oxopentanoic acid + L-Glutamate (R02199, EC 2.6.1.42). Catalysed by branched-chain amino acid aminotransferase: AOY20_06445.

Heme biosynthesis, plants and bacteria, glutamate => heme (module M00121, complete in this genome)
(1) L-Glutamate <=> L-Glutamyl-tRNA(Glu). tRNA(Glu) + L-Glutamate + ATP <=> L-Glutamyl-tRNA(Glu) + Diphosphate + AMP (R05578, EC 6.1.1.17). Catalysed by glutamyl-tRNA synthetase: AOY20_05185.
(2) L-Glutamyl-tRNA(Glu) <=> (S)-4-Amino-5-oxopentanoate. L-Glutamyl-tRNA(Glu) + NADPH + H+ <=> (S)-4-Amino-5-oxopentanoate + tRNA(Glu) + NADP+ (R04109, EC 1.2.1.70). Catalysed by glutamyl-tRNA reductase: AOY20_07535.
(3) (S)-4-Amino-5-oxopentanoate <=> 5-Aminolevulinate. 5-Aminolevulinate <=> (S)-4-Amino-5-oxopentanoate (R02272, EC 5.4.3.8). Catalysed by glutamate-1-semialdehyde 2,1-aminomutase: AOY20_10230.
(4) 5-Aminolevulinate <=> Porphobilinogen. 2 5-Aminolevulinate <=> Porphobilinogen + 2 H2O (R00036, EC 4.2.1.24). Catalysed by porphobilinogen synthase: AOY20_07100.
(5) Porphobilinogen <=> Hydroxymethylbilane. 4 Porphobilinogen + H2O <=> Hydroxymethylbilane + 4 Ammonia (R00084, EC 2.5.1.61). Catalysed by hydroxymethylbilane synthase: AOY20_02880.
(6) Hydroxymethylbilane <=> Uroporphyrinogen III. Hydroxymethylbilane <=> Uroporphyrinogen III + H2O (R03165, EC 4.2.1.75). Catalysed by uroporphyrinogen-III synthase: AOY20_02875.
(7) Uroporphyrinogen III <=> Coproporphyrinogen III. Uroporphyrinogen III <=> Coproporphyrinogen III + 4 CO2 (R03197, EC 4.1.1.37). Catalysed by uroporphyrinogen decarboxylase: AOY20_07980.
(8) Coproporphyrinogen III <=> Protoporphyrinogen IX. Coproporphyrinogen III + Oxygen <=> Protoporphyrinogen IX + 2 CO2 + 2 H2O (R03220, EC 1.3.3.3). Catalysed by coproporphyrinogen III oxidase: AOY20_02495. Alternatively: Coproporphyrinogen III + 2 S-Adenosyl-L-methionine <=> Protoporphyrinogen IX + 2 CO2 + 2 L-Methionine + 2 5'-Deoxyadenosine (R06895, EC 1.3.98.3). Catalysed by oxygen-independent coproporphyrinogen III oxidase: AOY20_02490.
(9) Protoporphyrinogen IX => Protoporphyrin. Reaction R03222 or R09489 or R12605.
(10) Protoporphyrin <=> Heme. Protoporphyrin + Fe2+ <=> Heme + 2 H+ (R00310, EC 4.98.1.1). Catalysed by protoporphyrin/coproporphyrin ferrochelatase: AOY20_02115.

Histidine biosynthesis, PRPP => histidine (module M00026, complete in this genome)
(1) 5-Phospho-alpha-D-ribose 1-diphosphate <=> 1-(5-Phospho-D-ribosyl)-ATP. 1-(5-Phospho-D-ribosyl)-ATP + Diphosphate <=> ATP + 5-Phospho-alpha-D-ribose 1-diphosphate (R01071, EC 2.4.2.17). Catalysed by ATP phosphoribosyltransferase: hisG (AOY20_01170).
(2) 1-(5-Phospho-D-ribosyl)-ATP <=> Phosphoribosyl-AMP. 1-(5-Phospho-D-ribosyl)-ATP + H2O <=> Phosphoribosyl-AMP + Diphosphate (R04035, EC 3.6.1.31). Catalysed by phosphoribosyl-AMP cyclohydrolase / phosphoribosyl-ATP pyrophosphohydrolase: AOY20_05610.
(3) Phosphoribosyl-AMP <=> 5-(5-Phospho-D-ribosylaminoformimino)-1-(5-phosphoribosyl)-imidazole-4-carboxamide. Phosphoribosyl-AMP + H2O <=> 5-(5-Phospho-D-ribosylaminoformimino)-1-(5-phosphoribosyl)-imidazole-4-carboxamide (R04037, EC 3.5.4.19). Catalysed by phosphoribosyl-AMP cyclohydrolase / phosphoribosyl-ATP pyrophosphohydrolase: AOY20_05610.
(4) 5-(5-Phospho-D-ribosylaminoformimino)-1-(5-phosphoribosyl)-imidazole-4-carboxamide <=> N-(5'-Phospho-D-1'-ribulosylformimino)-5-amino-1-(5''-phospho-D-ribosyl)-4-imidazolecarboxamide (R04640, EC 5.3.1.16). Catalysed by phosphoribosylformimino-5-aminoimidazole carboxamide ribotide isomerase: AOY20_05080.
(5) N-(5'-Phospho-D-1'-ribulosylformimino)-5-amino-1-(5''-phospho-D-ribosyl)-4-imidazolecarboxamide <=> D-erythro-1-(Imidazol-4-yl)glycerol 3-phosphate. N-(5'-Phospho-D-1'-ribulosylformimino)-5-amino-1-(5''-phospho-D-ribosyl)-4-imidazolecarboxamide + L-Glutamine <=> D-erythro-1-(Imidazol-4-yl)glycerol 3-phosphate + 1-(5'-Phosphoribosyl)-5-amino-4-imidazolecarboxamide + L-Glutamate (R04558, EC 4.3.2.10). Catalysed by imidazole glycerol-phosphate synthase subunit HisF: AOY20_05055; imidazole glycerol-phosphate synthase subunit HisH: AOY20_05090.
(6) D-erythro-1-(Imidazol-4-yl)glycerol 3-phosphate <=> 3-(Imidazol-4-yl)-2-oxopropyl phosphate. D-erythro-1-(Imidazol-4-yl)glycerol 3-phosphate <=> 3-(Imidazol-4-yl)-2-oxopropyl phosphate + H2O (R03457, EC 4.2.1.19). Catalysed by imidazoleglycerol-phosphate dehydratase: AOY20_05095.
(7) 3-(Imidazol-4-yl)-2-oxopropyl phosphate <=> L-Histidinol phosphate. L-Histidinol phosphate + 2-Oxoglutarate <=> 3-(Imidazol-4-yl)-2-oxopropyl phosphate + L-Glutamate (R03243, EC 2.6.1.9). Catalysed by histidinol-phosphate aminotransferase: AOY20_01160, AOY20_10155.
(8) L-Histidinol phosphate <=> L-Histidinol. Reaction R03013.
(9) L-Histidinol <=> L-Histidinal. L-Histidinol + NAD+ <=> L-Histidinal + NADH + H+ (R03012, EC 1.1.1.23). Catalysed by histidinol dehydrogenase: AOY20_01165.
(10) L-Histidinal <=> L-Histidine. L-Histidinal + H2O + NAD+ <=> L-Histidine + NADH + H+ (R01163, EC 1.1.1.23). Catalysed by histidinol dehydrogenase: AOY20_01165.

Siroheme biosynthesis, glutamyl-tRNA => siroheme (module M00846, complete in this genome)
(1) L-Glutamyl-tRNA(Glu) <=> (S)-4-Amino-5-oxopentanoate. Reaction R04109 (AOY20_07535), as in step 2 of module M00121.
(2) (S)-4-Amino-5-oxopentanoate <=> 5-Aminolevulinate. Reaction R02272 (AOY20_10230), as in step 3 of module M00121.
(3) 5-Aminolevulinate <=> Porphobilinogen. Reaction R00036 (AOY20_07100), as in step 4 of module M00121.
(4) Porphobilinogen <=> Hydroxymethylbilane. Reaction R00084 (AOY20_02880), as in step 5 of module M00121.
(5) Hydroxymethylbilane <=> Uroporphyrinogen III. Reaction R03165 (AOY20_02875), as in step 6 of module M00121.
(6) Uroporphyrinogen III <=> Precorrin 2. 2 S-Adenosyl-L-methionine + Uroporphyrinogen III <=> 2 S-Adenosyl-L-homocysteine + Precorrin 2 (R03194, EC 2.1.1.107). Catalysed by uroporphyrin-III C-methyltransferase / precorrin-2 dehydrogenase / sirohydrochlorin ferrochelatase: AOY20_00810.
(7) Precorrin 2 <=> Sirohydrochlorin. Precorrin 2 + NAD+ <=> Sirohydrochlorin + NADH + H+ (R03947, EC 1.3.1.76). Catalysed by uroporphyrin-III C-methyltransferase / precorrin-2 dehydrogenase / sirohydrochlorin ferrochelatase: AOY20_00810.
(8) Sirohydrochlorin <=> Siroheme. Siroheme + 2 H+ <=> Fe2+ + Sirohydrochlorin (R02864, EC 4.99.1.4). Catalysed by uroporphyrin-III C-methyltransferase / precorrin-2 dehydrogenase / sirohydrochlorin ferrochelatase: AOY20_00810.

Shikimate pathway, phosphoenolpyruvate + erythrose-4P => chorismate (module M00022, complete in this genome)
(1) Phosphoenolpyruvate + D-Erythrose 4-phosphate <=> 2-Dehydro-3-deoxy-D-arabino-heptonate 7-phosphate. Phosphoenolpyruvate + D-Erythrose 4-phosphate + H2O <=> 2-Dehydro-3-deoxy-D-arabino-heptonate 7-phosphate + Orthophosphate (R01826, EC 2.5.1.54). Catalysed by 3-deoxy-7-phosphoheptulonate synthase: AOY20_10450, AOY20_11705.
(2) 2-Dehydro-3-deoxy-D-arabino-heptonate 7-phosphate <=> 3-Dehydroquinate. 2-Dehydro-3-deoxy-D-arabino-heptonate 7-phosphate <=> 3-Dehydroquinate + Orthophosphate (R03083, EC 4.2.3.4). Catalysed by 3-dehydroquinate synthase: AOY20_05270.
(3) 3-Dehydroquinate <=> 3-Dehydroshikimate. 3-Dehydroquinate <=> 3-Dehydroshikimate + H2O (R03084, EC 4.2.1.10). Catalysed by 3-dehydroquinate dehydratase II: AOY20_10430.
(4) 3-Dehydroshikimate <=> Shikimate. Shikimate + NADP+ <=> 3-Dehydroshikimate + NADPH + H+ (R02413, EC 1.1.1.25). Catalysed by shikimate dehydrogenase: AOY20_02505.
(5) Shikimate <=> Shikimate 3-phosphate. ATP + Shikimate <=> ADP + Shikimate 3-phosphate (R02412, EC 2.7.1.71). Catalysed by shikimate kinase: aroK (AOY20_05265).
(6) Shikimate 3-phosphate <=> 5-O-(1-Carboxyvinyl)-3-phosphoshikimate. Phosphoenolpyruvate + Shikimate 3-phosphate <=> Orthophosphate + 5-O-(1-Carboxyvinyl)-3-phosphoshikimate (R03460, EC 2.5.1.19). Catalysed by cyclohexadieny/prephenate dehydrogenase / 3-phosphoshikimate 1-carboxyvinyltransferase: AOY20_10160.
(7) 5-O-(1-Carboxyvinyl)-3-phosphoshikimate <=> Chorismate. 5-O-(1-Carboxyvinyl)-3-phosphoshikimate <=> Chorismate + Orthophosphate (R01714, EC 4.2.3.5). Catalysed by chorismate synthase: AOY20_11110.

Tryptophan biosynthesis, chorismate => tryptophan (module M00023, complete in this genome)
(1) Chorismate <=> Anthranilate. Chorismate + Ammonia <=> Anthranilate + Pyruvate + H2O (R00985, EC 4.1.3.27). Catalysed by anthranilate synthase component I: AOY20_02825; anthranilate synthase component II: AOY20_08020. Alternatively: Chorismate + L-Glutamine <=> Anthranilate + Pyruvate + L-Glutamate (R00986, EC 4.1.3.27). Catalysed by anthranilate synthase component I: AOY20_02825; anthranilate synthase component II: AOY20_08020.
(2) Anthranilate <=> N-(5-Phospho-D-ribosyl)anthranilate. N-(5-Phospho-D-ribosyl)anthranilate + Diphosphate <=> Anthranilate + 5-Phospho-alpha-D-ribose 1-diphosphate (R01073, EC 2.4.2.18). Catalysed by anthranilate phosphoribosyltransferase: trpD (AOY20_08015).
(3) N-(5-Phospho-D-ribosyl)anthranilate <=> 1-(2-Carboxyphenylamino)-1-deoxy-D-ribulose 5-phosphate (R03509, EC 5.3.1.24). Catalysed by phosphoribosylanthranilate isomerase: AOY20_06615.
(4) 1-(2-Carboxyphenylamino)-1-deoxy-D-ribulose 5-phosphate <=> Indoleglycerol phosphate. 1-(2-Carboxyphenylamino)-1-deoxy-D-ribulose 5-phosphate <=> Indoleglycerol phosphate + CO2 + H2O (R03508, EC 4.1.1.48). Catalysed by indole-3-glycerol phosphate synthase: AOY20_08010.
(5) Indoleglycerol phosphate <=> L-Tryptophan. L-Serine + Indoleglycerol phosphate <=> L-Tryptophan + D-Glyceraldehyde 3-phosphate + H2O (R02722, EC 4.2.1.20). Catalysed by tryptophan synthase alpha chain: AOY20_06645; tryptophan synthase beta chain: AOY20_06620, AOY20_10530.

Glyoxylate cycle (module M00012, complete in this genome)
(1) Acetyl-CoA + Oxaloacetate <=> Citrate. Citrate + CoA <=> Acetyl-CoA + H2O + Oxaloacetate (R00351, EC 2.3.3.1, 2.3.3.5). Catalysed by citrate synthase: gltA (AOY20_00595); 2-methylcitrate synthase: AOY20_10625.
(2) Citrate <=> cis-Aconitate. Citrate <=> cis-Aconitate + H2O (R01325, EC 4.2.1.3). Catalysed by aconitate hydratase 2 / 2-methylisocitrate dehydratase: AOY20_12810.
(3) cis-Aconitate <=> Isocitrate. Isocitrate <=> cis-Aconitate + H2O (R01900, EC 4.2.1.3). Catalysed by aconitate hydratase 2 / 2-methylisocitrate dehydratase: AOY20_12810.
(4) Isocitrate <=> Glyoxylate. Isocitrate <=> Succinate + Glyoxylate (R00479, EC 4.1.3.1). Catalysed by isocitrate/methylisocitrate lyase: AOY20_08230.
(5) Acetyl-CoA + Glyoxylate <=> (S)-Malate. (S)-Malate + CoA <=> Acetyl-CoA + H2O + Glyoxylate (R00472, EC 2.3.3.9). Catalysed by malate synthase: AOY20_12265.
(6) (S)-Malate <=> Oxaloacetate. (S)-Malate + NAD+ <=> Oxaloacetate + NADH + H+ (R00342, EC 1.1.1.37). Catalysed by malate dehydrogenase: AOY20_06050.

Threonine biosynthesis, aspartate => homoserine => threonine (module M00018, complete in this genome)
(1) L-Aspartate <=> 4-Phospho-L-aspartate. ATP + L-Aspartate <=> ADP + 4-Phospho-L-aspartate (R00480, EC 2.7.2.4). Catalysed by aspartate kinase: AOY20_13560.
(2) 4-Phospho-L-aspartate <=> L-Aspartate 4-semialdehyde. L-Aspartate 4-semialdehyde + Orthophosphate + NADP+ <=> 4-Phospho-L-aspartate + NADPH + H+ (R02291, EC 1.2.1.11). Catalysed by aspartate-semialdehyde dehydrogenase: AOY20_05825.
(3) L-Aspartate 4-semialdehyde <=> L-Homoserine. L-Homoserine + NAD+ <=> L-Aspartate 4-semialdehyde + NADH + H+ (R01773, EC 1.1.1.3). Catalysed by homoserine dehydrogenase: AOY20_02975. Alternatively: L-Homoserine + NADP+ <=> L-Aspartate 4-semialdehyde + NADPH + H+ (R01775, EC 1.1.1.3). Catalysed by homoserine dehydrogenase: AOY20_02975.
(4) L-Homoserine <=> O-Phospho-L-homoserine. ATP + L-Homoserine <=> ADP + O-Phospho-L-homoserine (R01771, EC 2.7.1.39). Catalysed by phosphoserine / homoserine phosphotransferase: AOY20_00440; homoserine kinase type II: AOY20_05060.
(5) O-Phospho-L-homoserine <=> L-Threonine. O-Phospho-L-homoserine + H2O <=> L-Threonine + Orthophosphate (R01466, EC 4.2.3.1). Catalysed by threonine synthase: AOY20_02980.

Leucine biosynthesis, 2-oxoisovalerate => 2-oxoisocaproate (module M00432, complete in this genome)
(1) 3-Methyl-2-oxobutanoic acid + Acetyl-CoA <=> alpha-Isopropylmalate. alpha-Isopropylmalate + CoA <=> Acetyl-CoA + 3-Methyl-2-oxobutanoic acid + H2O (R01213, EC 2.3.3.13). Catalysed by 2-isopropylmalate synthase: AOY20_01780.
(2) alpha-Isopropylmalate <=> (2R,3S)-3-Isopropylmalate. alpha-Isopropylmalate <=> 2-Isopropylmaleate + H2O (R03968, EC 4.2.1.33). Catalysed by 3-isopropylmalate/(R)-2-methylmalate dehydratase large subunit: AOY20_05770; 3-isopropylmalate/(R)-2-methylmalate dehydratase small subunit: AOY20_05775. Then: (2R,3S)-3-Isopropylmalate <=> 2-Isopropylmaleate + H2O (R04001, EC 4.2.1.33). Catalysed by 3-isopropylmalate/(R)-2-methylmalate dehydratase large subunit: AOY20_05770; 3-isopropylmalate/(R)-2-methylmalate dehydratase small subunit: AOY20_05775.
(3) (2R,3S)-3-Isopropylmalate => 4-Methyl-2-oxopentanoate. (2R,3S)-3-Isopropylmalate + NAD+ <=> (2S)-2-Isopropyl-3-oxosuccinate + NADH + H+ (R04426, EC 1.1.1.85). Catalysed by 3-isopropylmalate dehydrogenase: AOY20_05785. Then: 4-Methyl-2-oxopentanoate + CO2 <=> (2S)-2-Isopropyl-3-oxosuccinate (R01652). Non-enzymatic.

Cysteine biosynthesis, serine => cysteine (module M00021, complete in this genome)
(1) L-Serine <=> O-Acetyl-L-serine. L-Serine + Acetyl-CoA <=> O-Acetyl-L-serine + CoA (R00586, EC 2.3.1.30). Catalysed by serine O-acetyltransferase: AOY20_09835, AOY20_13390.
(2) O-Acetyl-L-serine + Hydrogen sulfide <=> L-Cysteine. O-Acetyl-L-serine + Hydrogen sulfide <=> L-Cysteine + Acetate (R00897, EC 2.5.1.47). Catalysed by cysteine synthase: AOY20_10985.

Riboflavin biosynthesis, plants and bacteria, GTP => riboflavin/FMN/FAD (module M00125, partly present)
(1) GTP <=> 2,5-Diamino-6-(5-phospho-D-ribosylamino)pyrimidin-4(3H)-one. GTP + 4 H2O <=> Formate + 2,5-Diamino-6-(5-phospho-D-ribosylamino)pyrimidin-4(3H)-one + 2 Orthophosphate (R00425, EC 3.5.4.25). Catalysed by GTP cyclohydrolase II: AOY20_02485; 3,4-dihydroxy 2-butanone 4-phosphate synthase / GTP cyclohydrolase II: AOY20_03635.
(2) 2,5-Diamino-6-(5-phospho-D-ribosylamino)pyrimidin-4(3H)-one <=> 5-Amino-6-(5'-phosphoribosylamino)uracil. 2,5-Diamino-6-(5-phospho-D-ribosylamino)pyrimidin-4(3H)-one + H2O <=> 5-Amino-6-(5'-phosphoribosylamino)uracil + Ammonia (R03459, EC 3.5.4.26). Catalysed by diaminohydroxyphosphoribosylaminopyrimidine deaminase / 5-amino-6-(5-phosphoribosylamino)uracil reductase: AOY20_03055.
(3) 5-Amino-6-(5'-phosphoribosylamino)uracil <=> 5-Amino-6-(5'-phospho-D-ribitylamino)uracil. 5-Amino-6-(5'-phospho-D-ribitylamino)uracil + NADP+ <=> 5-Amino-6-(5'-phosphoribosylamino)uracil + NADPH + H+ (R03458, EC 1.1.1.193). Catalysed by diaminohydroxyphosphoribosylaminopyrimidine deaminase / 5-amino-6-(5-phosphoribosylamino)uracil reductase: AOY20_03055.
(4) 5-Amino-6-(5'-phospho-D-ribitylamino)uracil <=> 5-Amino-6-(1-D-ribitylamino)uracil. Reaction R07280.
(5) New starting compound: D-Ribulose 5-phosphate <=> L-3,4-Dihydroxybutan-2-one 4-phosphate. D-Ribulose 5-phosphate <=> L-3,4-Dihydroxybutan-2-one 4-phosphate + Formate (R07281, EC 4.1.99.12). Catalysed by 3,4-dihydroxy 2-butanone 4-phosphate synthase / GTP cyclohydrolase II: AOY20_03635.
(6) 5-Amino-6-(1-D-ribitylamino)uracil + L-3,4-Dihydroxybutan-2-one 4-phosphate <=> 6,7-Dimethyl-8-(D-ribityl)lumazine. 5-Amino-6-(1-D-ribitylamino)uracil + L-3,4-Dihydroxybutan-2-one 4-phosphate <=> 6,7-Dimethyl-8-(D-ribityl)lumazine + 2 H2O + Orthophosphate (R04457, EC 2.5.1.78). Catalysed by 6,7-dimethyl-8-ribityllumazine synthase: ribH (AOY20_03640).
(7) 6,7-Dimethyl-8-(D-ribityl)lumazine <=> Riboflavin. 2 6,7-Dimethyl-8-(D-ribityl)lumazine <=> Riboflavin + 5-Amino-6-(1-D-ribitylamino)uracil (R00066, EC 2.5.1.9). Catalysed by riboflavin synthase: AOY20_03045, AOY20_04890.
(8) Riboflavin <=> FMN. ATP + Riboflavin <=> ADP + FMN (R00549, EC 2.7.1.26). Catalysed by riboflavin kinase / FMN adenylyltransferase: AOY20_04215.
(9) FMN <=> FAD. ATP + FMN <=> Diphosphate + FAD (R00161, EC 2.7.7.2). Catalysed by riboflavin kinase / FMN adenylyltransferase: AOY20_04215.

C5 isoprenoid biosynthesis, non-mevalonate pathway (module M00096, partly present)
(1) D-Glyceraldehyde 3-phosphate + Pyruvate <=> 1-Deoxy-D-xylulose 5-phosphate. Pyruvate + D-Glyceraldehyde 3-phosphate <=> 1-Deoxy-D-xylulose 5-phosphate + CO2 (R05636, EC 2.2.1.7). Catalysed by 1-deoxy-D-xylulose-5-phosphate synthase: AOY20_02480.
(2) 1-Deoxy-D-xylulose 5-phosphate <=> 2-C-Methyl-D-erythritol 4-phosphate. 2-C-Methyl-D-erythritol 4-phosphate + NADP+ <=> 1-Deoxy-D-xylulose 5-phosphate + NADPH + H+ (R05688, EC 1.1.1.267). Catalysed by 1-deoxy-D-xylulose-5-phosphate reductoisomerase: AOY20_12185.
(3) 2-C-Methyl-D-erythritol 4-phosphate <=> 4-(Cytidine 5'-diphospho)-2-C-methyl-D-erythritol. 2-C-Methyl-D-erythritol 4-phosphate + CTP <=> 4-(Cytidine 5'-diphospho)-2-C-methyl-D-erythritol + Diphosphate (R05633, EC 2.7.7.60). Catalysed by 2-C-methyl-D-erythritol 4-phosphate cytidylyltransferase: AOY20_11915.
(4) 4-(Cytidine 5'-diphospho)-2-C-methyl-D-erythritol <=> 2-Phospho-4-(cytidine 5'-diphospho)-2-C-methyl-D-erythritol. 4-(Cytidine 5'-diphospho)-2-C-methyl-D-erythritol + ATP <=> 2-Phospho-4-(cytidine 5'-diphospho)-2-C-methyl-D-erythritol + ADP (R05634, EC 2.7.1.148). Catalysed by 4-diphosphocytidyl-2-C-methyl-D-erythritol kinase: AOY20_07520.
(5) 2-Phospho-4-(cytidine 5'-diphospho)-2-C-methyl-D-erythritol <=> 2-C-Methyl-D-erythritol 2,4-cyclodiphosphate. 2-Phospho-4-(cytidine 5'-diphospho)-2-C-methyl-D-erythritol <=> 2-C-Methyl-D-erythritol 2,4-cyclodiphosphate + CMP (R05637, EC 4.6.1.12). Catalysed by 2-C-methyl-D-erythritol 2,4-cyclodiphosphate synthase: ispF (AOY20_10440).
(6) 2-C-Methyl-D-erythritol 2,4-cyclodiphosphate <=> 1-Hydroxy-2-methyl-2-butenyl 4-diphosphate. 2-C-Methyl-D-erythritol 2,4-cyclodiphosphate + 2 Reduced ferredoxin <=> 1-Hydroxy-2-methyl-2-butenyl 4-diphosphate + H2O + 2 Oxidized ferredoxin (R08689, EC 1.17.7.1). Catalysed by (E)-4-hydroxy-3-methylbut-2-enyl-diphosphate synthase: AOY20_01485. Alternatively: 1-Hydroxy-2-methyl-2-butenyl 4-diphosphate + H2O + Oxidized flavodoxin <=> 2-C-Methyl-D-erythritol 2,4-cyclodiphosphate + Reduced flavodoxin (R10859, EC 1.17.7.3). Catalysed by (E)-4-hydroxy-3-methylbut-2-enyl-diphosphate synthase: AOY20_01485.
(7) 1-Hydroxy-2-methyl-2-butenyl 4-diphosphate <=> Isopentenyl diphosphate. 1-Hydroxy-2-methyl-2-butenyl 4-diphosphate + 2 Reduced ferredoxin + 2 H+ <=> Isopentenyl diphosphate + 2 Oxidized ferredoxin + H2O (R05884, EC 1.17.7.4). Catalysed by 4-hydroxy-3-methylbut-2-en-1-yl diphosphate reductase: ispH (AOY20_05345).
(8) Isopentenyl diphosphate <=> Dimethylallyl diphosphate. Reaction R01123.

Lysine biosynthesis, DAP aminotransferase pathway, aspartate => lysine (module M00527, partly present)
(1) L-Aspartate <=> 4-Phospho-L-aspartate. Reaction R00480 (AOY20_13560), as in step 1 of module M00018.
(2) 4-Phospho-L-aspartate <=> L-Aspartate 4-semialdehyde. Reaction R02291 (AOY20_05825), as in step 2 of module M00018.
(3) L-Aspartate 4-semialdehyde <=> (2S,4S)-4-Hydroxy-2,3,4,5-tetrahydrodipicolinate. L-Aspartate 4-semialdehyde + Pyruvate <=> (2S,4S)-4-Hydroxy-2,3,4,5-tetrahydrodipicolinate + H2O (R10147, EC 4.3.3.7). Catalysed by 4-hydroxy-tetrahydrodipicolinate synthase: AOY20_04400.
(4) (2S,4S)-4-Hydroxy-2,3,4,5-tetrahydrodipicolinate <=> 2,3,4,5-Tetrahydrodipicolinate. 2,3,4,5-Tetrahydrodipicolinate + NAD+ + H2O <=> (2S,4S)-4-Hydroxy-2,3,4,5-tetrahydrodipicolinate + NADH + H+ (R04198, EC 1.17.1.8). Catalysed by 4-hydroxy-tetrahydrodipicolinate reductase: AOY20_03775. Alternatively: 2,3,4,5-Tetrahydrodipicolinate + NADP+ + H2O <=> (2S,4S)-4-Hydroxy-2,3,4,5-tetrahydrodipicolinate + NADPH + H+ (R04199, EC 1.17.1.8). Catalysed by 4-hydroxy-tetrahydrodipicolinate reductase: AOY20_03775.
(5) 2,3,4,5-Tetrahydrodipicolinate <=> LL-2,6-Diaminoheptanedioate. Reaction R07613.
(6) LL-2,6-Diaminoheptanedioate <=> meso-2,6-Diaminoheptanedioate (R02735, EC 5.1.1.7). Catalysed by diaminopimelate epimerase: dapF (AOY20_14165).
(7) meso-2,6-Diaminoheptanedioate <=> L-Lysine. meso-2,6-Diaminoheptanedioate <=> L-Lysine + CO2 (R00451, EC 4.1.1.20). Catalysed by diaminopimelate decarboxylase: AOY20_14170.

Ubiquinone biosynthesis, prokaryotes, chorismate (+ polyprenyl-PP) => ubiquinol (module M00117, partly present)
(1) Chorismate <=> 4-Hydroxybenzoate. 4-Hydroxybenzoate + Pyruvate <=> Chorismate (R01302, EC 4.1.3.40). Catalysed by chorismate lyase: AOY20_08085.
(2) 4-Hydroxybenzoate + all-trans-Polyprenyl diphosphate <=> 4-Hydroxy-3-polyprenylbenzoate. all-trans-Polyprenyl diphosphate + 4-Hydroxybenzoate <=> 4-Hydroxy-3-polyprenylbenzoate + Diphosphate (R05000, EC 2.5.1.39). Catalysed by 4-hydroxybenzoate polyprenyltransferase: ubiA (AOY20_08090).
(3) 4-Hydroxy-3-polyprenylbenzoate <=> 2-Polyprenylphenol. Reaction R04985.
(4) 2-Polyprenylphenol <=> 2-Polyprenyl-6-hydroxyphenol. 2-Polyprenylphenol + NADPH + H+ + Oxygen <=> 2-Polyprenyl-6-hydroxyphenol + NADP+ + H2O (R08768, EC 1.14.13.240). Catalysed by 2-polyprenylphenol 6-hydroxylase: AOY20_09590.
(5) 2-Polyprenyl-6-hydroxyphenol <=> 2-Polyprenyl-6-methoxyphenol. 2-Polyprenyl-6-hydroxyphenol + S-Adenosyl-L-methionine <=> 2-Polyprenyl-6-methoxyphenol + S-Adenosyl-L-homocysteine (R08769, EC 2.1.1.222). Catalysed by 2-polyprenyl-6-hydroxyphenyl methylase / 3-demethylubiquinone-9 3-methyltransferase: AOY20_04285.
(6) 2-Polyprenyl-6-methoxyphenol <=> 2-Methoxy-6-all-trans-polyprenyl-1,4-benzoquinol. Reaction R12658.
(7) 2-Methoxy-6-all-trans-polyprenyl-1,4-benzoquinol <=> 5-Methoxy-2-methyl-3-(all-trans-polyprenyl)benzene-1,4-diol. S-Adenosyl-L-methionine + 2-Methoxy-6-all-trans-polyprenyl-1,4-benzoquinol <=> S-Adenosyl-L-homocysteine + 5-Methoxy-2-methyl-3-(all-trans-polyprenyl)benzene-1,4-diol (R09737, EC 2.1.1.201). Catalysed by demethylmenaquinone methyltransferase / 2-methoxy-6-polyprenyl-1,4-benzoquinol methylase: AOY20_05640.
(8) 5-Methoxy-2-methyl-3-(all-trans-polyprenyl)benzene-1,4-diol <=> 3-Demethylubiquinol. 5-Methoxy-2-methyl-3-(all-trans-polyprenyl)benzene-1,4-diol + Reduced acceptor + Oxygen <=> 3-Demethylubiquinol + Acceptor + H2O (R12067, EC 1.14.99.60). Catalysed by 3-demethoxyubiquinol 3-hydroxylase: AOY20_12850.
(9) 3-Demethylubiquinol <=> Ubiquinol. S-Adenosyl-L-methionine + 3-Demethylubiquinol <=> S-Adenosyl-L-homocysteine + Ubiquinol (R12657, EC 2.1.1.64). Catalysed by 2-polyprenyl-6-hydroxyphenyl methylase / 3-demethylubiquinone-9 3-methyltransferase: AOY20_04285.

Ornithine-ammonia cycle (module M00978, partly present)
(1) Ammonia <=> L-Glutamine. ATP + L-Glutamate + Ammonia <=> ADP + Orthophosphate + L-Glutamine (R00253, EC 6.3.1.2). Catalysed by glutamine synthetase: glnA (AOY20_08065).
(2) L-Glutamine <=> Carbamoyl phosphate. 2 ATP + L-Glutamine + HCO3- + H2O <=> 2 ADP + Orthophosphate + L-Glutamate + Carbamoyl phosphate (R00575, EC 6.3.5.5). Catalysed by carbamoyl-phosphate synthase large subunit: carB (AOY20_00245); carbamoyl-phosphate synthase small subunit: AOY20_00240.
(3) Carbamoyl phosphate <=> L-Citrulline. Carbamoyl phosphate + L-Ornithine <=> Orthophosphate + L-Citrulline (R01398, EC 2.1.3.3). Catalysed by ornithine carbamoyltransferase: AOY20_10610.
(4) L-Citrulline <=> N-(L-Arginino)succinate. ATP + L-Citrulline + L-Aspartate <=> AMP + Diphosphate + N-(L-Arginino)succinate (R01954, EC 6.3.4.5). Catalysed by argininosuccinate synthase: AOY20_12885.
(5) N-(L-Arginino)succinate <=> L-Arginine. N-(L-Arginino)succinate <=> Fumarate + L-Arginine (R01086, EC 4.3.2.1). Catalysed by argininosuccinate lyase: AOY20_02895.
(6) L-Arginine <=> CO2 + Ammonia. Reaction R13308.

Pantothenate biosynthesis, valine/L-aspartate => pantothenate (module M00119, partly present)
(1) L-Valine <=> 3-Methyl-2-oxobutanoic acid. Reaction R01214 (AOY20_06445), as in step 5 of module M00019.
(2) 3-Methyl-2-oxobutanoic acid <=> 2-Dehydropantoate. 5,10-Methylenetetrahydrofolate + 3-Methyl-2-oxobutanoic acid + H2O <=> Tetrahydrofolate + 2-Dehydropantoate (R01226, EC 2.1.2.11). Catalysed by 3-methyl-2-oxobutanoate hydroxymethyltransferase: panB (AOY20_01435).
(3) 2-Dehydropantoate <=> (R)-Pantoate. Reaction R02472.
(4) New starting compound: L-Aspartate <=> beta-Alanine. L-Aspartate <=> beta-Alanine + CO2 (R00489, EC 4.1.1.11). Catalysed by aspartate 1-decarboxylase: AOY20_07480.
(5) (R)-Pantoate + beta-Alanine <=> Pantothenate. ATP + (R)-Pantoate + beta-Alanine <=> AMP + Diphosphate + Pantothenate (R02473, EC 6.3.2.1). Catalysed by pantoate--beta-alanine ligase: AOY20_01430.

C10-C20 isoprenoid biosynthesis, bacteria (module M00364, partly present)
(1) Dimethylallyl diphosphate + Isopentenyl diphosphate <=> Geranyl diphosphate. Dimethylallyl diphosphate + Isopentenyl diphosphate <=> Diphosphate + Geranyl diphosphate (R01658, EC 2.5.1.1). Catalysed by farnesyl diphosphate synthase: AOY20_00405.
(2) Geranyl diphosphate + Isopentenyl diphosphate <=> trans,trans-Farnesyl diphosphate. Geranyl diphosphate + Isopentenyl diphosphate <=> Diphosphate + trans,trans-Farnesyl diphosphate (R02003, EC 2.5.1.10). Catalysed by farnesyl diphosphate synthase: AOY20_00405.
(3) trans,trans-Farnesyl diphosphate + Isopentenyl diphosphate <=> Geranylgeranyl diphosphate. Reaction R02061.

Tyrosine biosynthesis, chorismate => arogenate => tyrosine (module M00040, partly present)
(1) Chorismate <=> Prephenate (R01715, EC 5.4.99.5). Catalysed by chorismate mutase / prephenate dehydratase: AOY20_10150.
(2) Prephenate <=> L-Arogenate. Reaction R01731.
(3) L-Arogenate <=> L-Tyrosine. L-Arogenate + NAD+ <=> L-Tyrosine + CO2 + NADH + H+ (R00732, EC 1.3.1.43). Catalysed by cyclohexadieny/prephenate dehydrogenase / 3-phosphoshikimate 1-carboxyvinyltransferase: AOY20_10160.

Further reactions
- 3-Oxo-OPC8-CoA <=> OPC6-CoA. OPC6-CoA + Acetyl-CoA <=> CoA + 3-Oxo-OPC8-CoA (R07891, EC 2.3.1.16). Catalysed by acetyl-CoA acyltransferase: fadA (AOY20_02665).
- 3-Oxo-OPC6-CoA <=> OPC4-CoA. OPC4-CoA + Acetyl-CoA <=> CoA + 3-Oxo-OPC6-CoA (R07895, EC 2.3.1.16). Catalysed by acetyl-CoA acyltransferase: fadA.
- 3-Oxo-OPC4-CoA <=> (+)-7-Isojasmonic acid CoA. (+)-7-Isojasmonic acid CoA + Acetyl-CoA <=> CoA + 3-Oxo-OPC4-CoA (R07899, EC 2.3.1.16). Catalysed by acetyl-CoA acyltransferase: fadA.
- Acetyl-CoA <=> Acetoacetyl-CoA. 2 Acetyl-CoA <=> CoA + Acetoacetyl-CoA (R00238, EC 2.3.1.16, 2.3.1.9). Catalysed by acetyl-CoA C-acetyltransferase: AOY20_07325, AOY20_10465; acetyl-CoA acyltransferase: fadA.
- 2-Phosphoglycolate <=> Glycolate. 2-Phosphoglycolate + H2O <=> Glycolate + Orthophosphate (R01334, EC 3.1.3.18). Catalysed by phosphoglycolate phosphatase: AOY20_01990, AOY20_02830, AOY20_06890.
- Hydrogen peroxide <=> Oxygen. 2 Hydrogen peroxide <=> Oxygen + 2 H2O (R00009, EC 1.11.1.6). Catalysed by catalase: AOY20_04445.
- Glycine <=> L-Serine. 5,10-Methylenetetrahydrofolate + Glycine + H2O <=> Tetrahydrofolate + L-Serine (R00945, EC 2.1.2.1). Catalysed by glycine hydroxymethyltransferase: glyA (AOY20_08825).
- Hydroxypyruvate <=> D-Glycerate. D-Glycerate + NAD+ <=> Hydroxypyruvate + NADH + H+ (R01388, EC 1.1.1.29, 1.1.1.81). Catalysed by glycerate dehydrogenase: AOY20_02070; glyoxylate/hydroxypyruvate/2-ketogluconate reductase: AOY20_12920.
- Hydroxypyruvate <=> D-Glycerate. D-Glycerate + NADP+ <=> Hydroxypyruvate + NADPH + H+ (R01392, EC 1.1.1.79, 1.1.1.81). Catalysed by glyoxylate/hydroxypyruvate/2-ketogluconate reductase: AOY20_12920.
- Glycine <=> Ammonia. Glycine + Tetrahydrofolate + NAD+ <=> 5,10-Methylenetetrahydrofolate + Ammonia + CO2 + NADH + H+ (R01221, EC 1.4.1.27). Catalysed by dihydrolipoyl dehydrogenase: AOY20_00560; glycine cleavage system H protein: AOY20_11700.
- Demethylmenaquinol <=> Menaquinol. Demethylmenaquinol + S-Adenosyl-L-methionine <=> Menaquinol + S-Adenosyl-L-homocysteine (R09736, EC 2.1.1.163). Catalysed by demethylmenaquinone methyltransferase / 2-methoxy-6-polyprenyl-1,4-benzoquinol methylase: AOY20_05640.
- 3,4-Dihydroxy-L-phenylalanine <=> 4,5-seco-Dopa. 3,4-Dihydroxy-L-phenylalanine + Oxygen <=> 4,5-seco-Dopa (R08836, EC 1.13.11.-). Catalysed by 4,5-DOPA dioxygenase extradiol: AOY20_08360.
- D-Mannose 6-phosphate <=> D-Mannose 1-phosphate (R01818, EC 5.4.2.8). Catalysed by phosphomannomutase: AOY20_03670; phosphomannomutase / phosphoglucomutase: AOY20_07025.
- Anthraniloyl-CoA <=> 2-Methylquinolin-4-ol. Anthraniloyl-CoA + 2 Malonyl-CoA <=> 2-Methylquinolin-4-ol + 3 CO2 + 3 CoA (R12049, EC 2.3.1.-). Catalysed by acyl carrier protein: AOY20_06315.
- Indoleglycerol phosphate <=> Indole. Indoleglycerol phosphate <=> Indole + D-Glyceraldehyde 3-phosphate (R02340, EC 4.2.1.20). Catalysed by tryptophan synthase alpha chain: AOY20_06645; tryptophan synthase beta chain: AOY20_06620, AOY20_10530.
- L-Methionine <=> S-Adenosyl-L-methionine. Orthophosphate + Diphosphate + S-Adenosyl-L-methionine <=> ATP + L-Methionine + H2O (R00177, EC 2.5.1.6). Catalysed by S-adenosylmethionine synthetase: AOY20_12085.
- Prephenate <=> Phenylpyruvate. Prephenate <=> Phenylpyruvate + H2O + CO2 (R01373, EC 4.2.1.51). Catalysed by chorismate mutase / prephenate dehydratase: AOY20_10150.
- Phenylpyruvate <=> L-Phenylalanine. L-Phenylalanine + 2-Oxoglutarate <=> Phenylpyruvate + L-Glutamate (R00694, EC 2.6.1.1, 2.6.1.9). Catalysed by aspartate aminotransferase: AOY20_13375; histidinol-phosphate aminotransferase: AOY20_01160, AOY20_10155.
- L-Arogenate <=> L-Phenylalanine. L-Arogenate <=> L-Phenylalanine + H2O + CO2 (R00691, EC 4.2.1.51). Catalysed by chorismate mutase / prephenate dehydratase: AOY20_10150.
- L-Glutamate + L-Cysteine => gamma-L-Glutamyl-L-cysteine. ATP + L-Glutamate + L-Cysteine <=> ADP + Orthophosphate + gamma-L-Glutamyl-L-cysteine (R00894, EC 6.3.2.2). Catalysed by glutamate---cysteine ligase: AOY20_04520.
- trans,trans-Farnesyl diphosphate <=> di-trans,poly-cis-Undecaprenyl diphosphate. trans,trans-Farnesyl diphosphate + 8 Isopentenyl diphosphate <=> di-trans,poly-cis-Undecaprenyl diphosphate + 8 Diphosphate (R06447, EC 2.5.1.31). Catalysed by undecaprenyl diphosphate synthase: AOY20_12195.
- trans,trans-Farnesyl diphosphate <=> all-trans-Octaprenyl diphosphate. trans,trans-Farnesyl diphosphate + 5 Isopentenyl diphosphate <=> all-trans-Octaprenyl diphosphate + 5 Diphosphate (R09248, EC 2.5.1.90). Catalysed by octaprenyl-diphosphate synthase: AOY20_00840.
